C_beijerinckii_13821 (DriesClose/Validation-PaRMMoSaHN): L-leucine degradation IV (Stickland reaction)
Organism: an organism or community that the file does not name
7 reactions and 3 genes.

reaction | equation | compartment | EC | gene rule | PMID
rxn00806_c0: L-Leucine:2-oxoglutarate aminotransferase | 2-Oxoglutarate + L-Leucine <-> L-Glutamate + 4MOP | cytosol | 2.6.1.42 | EGBHEG_18735 | -
rxn00903_c0: L-Valine:2-oxoglutarate aminotransferase | 2-Oxoglutarate + L-Valine <-> L-Glutamate + 3-Methyl-2-oxobutanoate | cytosol | 2.6.1.42 | EGBHEG_18735 | -
rxn01575_c0: L-Isoleucine:2-oxoglutarate aminotransferase | 2-Oxoglutarate + L-Isoleucine <-> L-Glutamate + 3MOP | cytosol | 2.6.1.42 | EGBHEG_18735 | -
rxn45233_c0: D-2-hydroxyacid dehydrogenase (NAD(+)) | H+ + NADH + 4MOP -> NAD + D-2-Hydroxyisocaproate | cytosol | 1.1.1.345 | EGBHEG_21415 | -
rxn00868_c0: Butanoyl-CoA:(acceptor) 2,3-oxidoreductase | H+ + NADH + Crotonyl-CoA -> NAD + Butyryl-CoA | cytosol | 1.3.1.44 | EGBHEG_01665 | -
rxn10010_c0: trans-2-hexenoyl-CoA  reductase (NAD+) | H+ + NADH + (2E)-Hexenoyl-CoA -> NAD + Hexanoyl-CoA | cytosol | 1.3.1.44 | EGBHEG_01665 | -
rxn40585_c0: trans-2-enoyl-CoA reductase (NAD+) | H+ + NADH + 4-methylpent-2-enoyl-CoA -> NAD + 4-methylpentanoyl-CoA | cytosol | 1.3.1.44 | EGBHEG_01665 | -